AGORA2 Klebsiella pneumoniae VAKPC276: Glutathione metabolism
Organism: Klebsiella pneumoniae VAKPC276
13 reactions and 28 genes.
Reactions are grouped by the subsystem they have in other AGORA2 strains.

- L-cysteinylglycine + H2O => L-cysteine + Glycine in the cytoplasm. Alanyl Aminopeptidase (Cys-Gly) (EC 3.4.11.1, 3.4.11.2, 3.4.11.23, 3.4.13.-, 3.4.13.18), encoded by HK39_RS07490 or HK39_RS02035 or WP_002904806.1 or HK39_RS04185 or HK39_RS05370 or HK39_RS20685 or HK39_RS03800 or HK39_RS00550 or WP_002913953.1 or HK39_RS03800.
- ATP + L-cysteine + L-glutamate => ADP + gamma-L-Glutamyl-L-cysteine + H+ + phosphate in the cytoplasm. Gamma-Glutamylcysteine Synthetase (EC 6.3.2.2), encoded by HK39_RS16320 or WP_002914353.1.
- ATP + gamma-L-Glutamyl-L-cysteine + Glycine => ADP + Reduced glutathione + H+ + phosphate in the cytoplasm. Glutathione Synthetase (EC 6.3.2.3), encoded by HK39_RS10105.
- 15(S)-HPETE(1-) + 2 Reduced glutathione <=> Oxidized glutathione + H2O + (15S)-15-Hydroxy-5,8,11-cis-13-trans-eicosatetraenoate in the cytoplasm. Glutathione: 15-HPETE oxidoreductase, encoded by WP_002901230.1 or WP_002909084.1 or HK39_RS07005.
- 2 Reduced glutathione + NADP+ <=> Oxidized glutathione + H+ + NADPH in the cytoplasm. glutathione disulfide reductase (EC 1.8.1.7), encoded by HK39_RS15890.
- 2 Reduced glutathione + Hydrogen peroxide => Oxidized glutathione + 2 H2O in the cytoplasm. Glutathione Peroxidase (EC 1.11.1.9), encoded by WP_002901230.1 or WP_002909084.1 or HK39_RS07005 or WP_002909084.1 or WP_002901230.1 or HK39_RS07005.
- (gamma-Glutamylcysteine)n-glycine + Reduced glutathione <=> [Glu(-Cys)]n+1-Gly + Glycine in the cytoplasm. Glutathione:poly(4-glutamyl-cysteinyl)glycine 4-glutamylcysteinyltransferase, encoded by WP_004151413.1 or WP_004151873.1.
- gamma-L-Glutamyl-L-cysteine => 5-oxoprolinate + L-cysteine in the cytoplasm. (5-L-Glutamyl)-L-Amino-Acid 5-Glutamyltransferase (Cyclizing) (EC 2.3.2.4), encoded by WP_002910650.1 or WP_002886724.1.
- 5-oxoprolinate + ATP + 2 H2O => ADP + L-glutamate + H+ + phosphate in the cytoplasm. 5-Oxoproline Amidohydrolase (ATP-Hydrolysing) (Ir) (EC 3.5.2.9), encoded by WP_002916572.1 or HK39_RS10065 or WP_004151024.1.
- L-3-Cyanoalanine + L-glutamate + H+ <=> gamma-Glutamyl-beta-cyanoalanine + H2O in the cytoplasm. (5-Glutamyl)-peptide:amino-acid 5-glutamyltransferase (EC 2.3.2.2), encoded by HK39_RS09430 or HK39_RS03180.
- L-3-Cyanoalanine + L-glutamate + 2 H+ => gamma-Glutamyl-3-aminopropiononitrile + CO2 + H2O in the cytoplasm. (5-Glutamyl)-peptide:amino-acid 5-glutamyltransferase (EC 2.3.2.2), encoded by HK39_RS09430 or HK39_RS03180.
- L-cysteinylglycine + L-glutamate => Reduced glutathione + H2O in the cytoplasm. Gamma-glutamyltransferase (EC 2.3.2.2), encoded by HK39_RS09430 or HK39_RS03180.
- N1,N8-Bis(glutathionyl)spermidine + Hydroperoxide <=> H2O + ROH + Trypanothione disulfide in the cytoplasm. trypanothione:hydroperoxide oxidoreductase, encoded by WP_002906030.1 or WP_002890386.1 or WP_002913805.1.

Genes: HK39_RS09430, HK39_RS03180, HK39_RS07490, HK39_RS02035, WP_002904806.1, HK39_RS04185, HK39_RS05370, HK39_RS20685, HK39_RS03800, HK39_RS00550, WP_002913953.1, HK39_RS16320, WP_002914353.1, WP_002901230.1, WP_002909084.1, HK39_RS07005, HK39_RS15890, HK39_RS10105, WP_002916572.1, HK39_RS10065, WP_004151024.1, WP_004151413.1, WP_004151873.1, WP_002906030.1, WP_002890386.1, WP_002913805.1, WP_002910650.1, WP_002886724.1